One subsystem of AGORA2 Klebsiella pneumoniae subsp pneumoniae HS11286, a genome-scale metabolic model of Klebsiella pneumoniae subsp pneumoniae HS11286, version 2.01: 7 reactions and 8 genes.
Reactions are grouped by the subsystem they have in other AGORA2 strains.

1. N-Acetyl-D-galactosaminyl-(N-acetylneuraminyl)-D-galactosyl-D-glucosylceramide Hydrolase
   N-Acetyl-D-galactosaminyl-1,4-beta-N-acetylneuraminyl-2,3-alpha-D- galactosyl-1,4-beta-D-glucosylceramide + H2O <-> N-acetylneuraminate + GA2  (cytoplasm)
   Genes: KPHS_29390 or KPHS_43140 or KPHS_41430

2. (N-Acetylneuraminyl)-D-galactosyl-D-glucosylceramide hydrolase
   beta-D-Galactosyl-1,4-beta-D-glucosylceramide + N-acetylneuraminate <-> alpha-N-acetylneuraminosyl-(2->3)-beta-D-galactosyl-(1->4)-beta-D-glucosylceramide(1-) + H2O  (cytoplasm)
   Genes: KPHS_29390 or KPHS_43140 or KPHS_41430

3. beta-D-Galactosyl-1,4-beta-D-glucosylceramide galactohydrolase
   beta-D-Galactosyl-1,4-beta-D-glucosylceramide + H2O <-> D-Galactose + D-glucosyl-N-acylsphingosine  (cytoplasm)
   Genes: KPHS_25280 or KPHS_11740 or KPHS_25270

4. beta-D-Galactosyl-1,4-beta-D-glucosylceramide galactohydrolase
   beta-D-Galactosyl-1,4-beta-D-glucosylceramide + H2O <-> beta D-Galactose + D-glucosyl-N-acylsphingosine  (cytoplasm)
   Genes: KPHS_25270 or KPHS_11740 or KPHS_25280

5. Sphingomyelin Phosphodiesterase, EC 3.1.4.12
   H2O + sphingomyelin betaine -> choline phosphate(1-) + N-acylsphingosine + H+  (cytoplasm)
   Genes: KPHS_04520 or KPHS_04520 [YP_005224752.1]

6. Sialidase, Cytosol (Neu2)
   N-acetylneuraminosyl-D-galactosyl-N-acetyl-D-galactosaminyl-(N-acetylneuraminosyl)-D-galactosyl-D-glucosylceramide dianion + H2O -> N-acetylneuraminate + ganglioside GM1  (cytoplasm)
   Genes: KPHS_43140 or KPHS_29390 or KPHS_41430

7. Serine C-Palmitoyltransferase, EC 2.3.1.50
   H+ + Palmitoyl-CoA (n-C16:0CoA) + L-serine -> (2S)-1-hydroxy-3-oxooctadecan-2-aminium + CO2 + CoA  (cytoplasm)
   Genes: KPHS_32990 [YP_005227599.1]
   KEGG R01281; MetaNetX MNXR104347

Genes: KPHS_29390, KPHS_43140, KPHS_41430, KPHS_25280, KPHS_11740, KPHS_25270, KPHS_04520, KPHS_32990

Subsystem: Sphingolipid metabolism